One subsystem of blankName (saracardoso/Metabolic_Models), a genome-scale metabolic model of Homo sapiens: 35 reactions and 21 genes.

1. MAR05258
   albumin + 608 ATP + 1216 H2O -> 608 ADP + 63 alanine + 27 arginine + 17 asparagine + 36 aspartate + 35 cysteine + 62 glutamate + 20 glutamine + 13 glycine + 619 H+ + 16 histidine + 9 isoleucine + 64 leucine + 60 lysine + 7 methionine + 35 phenylalanine + 608 Pi + 24 proline + 28 serine + 29 threonine + 2 tryptophan + 19 tyrosine + 43 valine  (cytosol)
   Genes: ALB Closed in the default model.

2. MAR05259
   albumin [lysosome] + 608 ATP [lysosome] + 1216 H2O [lysosome] -> 608 ADP [lysosome] + 63 alanine [lysosome] + 27 arginine [lysosome] + 17 asparagine [lysosome] + 36 aspartate [lysosome] + 35 cysteine [lysosome] + 62 glutamate [lysosome] + 20 glutamine [lysosome] + 13 glycine [lysosome] + 619 H+ [cytosol] + 16 histidine [lysosome] + 9 isoleucine [lysosome] + 64 leucine [lysosome] + 60 lysine [lysosome] + 7 methionine [lysosome] + 35 phenylalanine [lysosome] + 608 Pi [lysosome] + 24 proline [lysosome] + 28 serine [lysosome] + 29 threonine [lysosome] + 2 tryptophan [lysosome] + 19 tyrosine [lysosome] + 43 valine [lysosome]
   Genes: CTSA or CTSG or LGMN or CTSZ or CTSH or CTSC or CTSD or NAPSA or CTSL or CTSV or CTSK or CTSS or CTSB or TPP1 or CTSW or CTSF or CTSE or CTSO Closed in the default model.

3. MAR05260
   antichymotrypsin + 422 ATP + 844 H2O -> 422 ADP + 34 alanine + 16 arginine + 19 asparagine + 25 aspartate + 3 cysteine + 29 glutamate + 17 glutamine + 16 glycine + 434 H+ + 9 histidine + 20 isoleucine + 59 leucine + 26 lysine + 14 methionine + 25 phenylalanine + 422 Pi + 16 proline + 30 serine + 29 threonine + 3 tryptophan + 9 tyrosine + 24 valine  (cytosol) Closed in the default model.

4. MAR05261
   antichymotrypsin + 422 ATP + 844 H2O -> 422 ADP + 34 alanine + 16 arginine + 19 asparagine + 25 aspartate + 3 cysteine + 29 glutamate + 17 glutamine + 16 glycine + 434 H+ + 9 histidine + 20 isoleucine + 59 leucine + 26 lysine + 14 methionine + 25 phenylalanine + 422 Pi + 16 proline + 30 serine + 29 threonine + 3 tryptophan + 9 tyrosine + 24 valine  (lysosome)
   Genes: CTSA or CTSG or LGMN or CTSZ or CTSH or CTSC or CTSD or NAPSA or CTSL or CTSV or CTSK or CTSS or CTSB or TPP1 or CTSW or CTSF or CTSE or CTSO Closed in the default model.

5. MAR05262
   antitrypsin + 417 ATP + 834 H2O -> 417 ADP + 26 alanine + 7 arginine + 19 asparagine + 24 aspartate + 3 cysteine + 32 glutamate + 18 glutamine + 24 glycine + 432 H+ + 13 histidine + 20 isoleucine + 51 leucine + 34 lysine + 10 methionine + 27 phenylalanine + 417 Pi + 19 proline + 25 serine + 30 threonine + 3 tryptophan + 6 tyrosine + 27 valine  (cytosol) Closed in the default model.

6. MAR05263
   antitrypsin + 417 ATP + 834 H2O -> 417 ADP + 26 alanine + 7 arginine + 19 asparagine + 24 aspartate + 3 cysteine + 32 glutamate + 18 glutamine + 24 glycine + 432 H+ + 13 histidine + 20 isoleucine + 51 leucine + 34 lysine + 10 methionine + 27 phenylalanine + 417 Pi + 19 proline + 25 serine + 30 threonine + 3 tryptophan + 6 tyrosine + 27 valine  (lysosome)
   Genes: CTSA or CTSG or LGMN or CTSZ or CTSH or CTSC or CTSD or NAPSA or CTSL or CTSV or CTSK or CTSS or CTSB or TPP1 or CTSW or CTSF or CTSE or CTSO Closed in the default model.

7. MAR05264
   apoB100 + 4560 ATP + 9120 H2O -> 4560 ADP + 275 alanine + 150 arginine + 247 asparagine + 233 aspartate + 25 cysteine + 298 glutamate + 230 glutamine + 207 glycine + 4584 H+ + 115 histidine + 285 isoleucine + 533 leucine + 357 lysine + 79 methionine + 224 phenylalanine + 4560 Pi + 171 proline + 392 serine + 300 threonine + 37 tryptophan + 151 tyrosine + 252 valine  (cytosol) Closed in the default model.

8. MAR05265
   apoB100 + 4560 ATP + 9120 H2O -> 4560 ADP + 275 alanine + 150 arginine + 247 asparagine + 233 aspartate + 25 cysteine + 298 glutamate + 230 glutamine + 207 glycine + 4584 H+ + 115 histidine + 285 isoleucine + 533 leucine + 357 lysine + 79 methionine + 224 phenylalanine + 4560 Pi + 171 proline + 392 serine + 300 threonine + 37 tryptophan + 151 tyrosine + 252 valine  (lysosome)
   Genes: CTSA or CTSG or LGMN or CTSZ or CTSH or CTSC or CTSD or NAPSA or CTSL or CTSV or CTSK or CTSS or CTSB or TPP1 or CTSW or CTSF or CTSE or CTSO

9. MAR05266
   apo-[ACP] + 123 ATP + 246 H2O -> 123 ADP + 11 alanine + 9 arginine + asparagine + 8 aspartate + 2 cysteine + 5 glutamate + 7 glutamine + 6 glycine + 123 H+ + histidine + 4 isoleucine + 20 leucine + 4 lysine + 5 methionine + 3 phenylalanine + 123 Pi + 9 proline + 8 serine + 6 threonine + 4 tyrosine + 11 valine  (cytosol) Closed in the default model.

10. MAR05267
   86 ATP + 172 H2O + mitoApo-[ACP] -> 86 ADP + 3 alanine + arginine + asparagine + 13 aspartate + cysteine + 9 glutamate + 3 glutamine + 3 glycine + 100 H+ + histidine + 8 isoleucine + 10 leucine + 7 lysine + 5 methionine + 3 phenylalanine + 86 Pi + 5 proline + 3 serine + threonine + 4 tyrosine + 6 valine  (mitochondria) Closed in the default model.

11. MAR05268
   apoC1 + 82 ATP + 164 H2O -> 82 ADP + 5 alanine + 4 arginine + asparagine + 4 aspartate + 8 glutamate + 3 glutamine + 3 glycine + 81 H+ + 4 isoleucine + 12 leucine + 9 lysine + 2 methionine + 4 phenylalanine + 82 Pi + 4 proline + 9 serine + 3 threonine + tryptophan + 7 valine  (cytosol) Closed in the default model.

12. MAR05269
   apoC2 + 100 ATP + 200 H2O -> 100 ADP + 7 alanine + 2 arginine + asparagine + 4 aspartate + 8 glutamate + 8 glutamine + 5 glycine + 104 H+ + isoleucine + 15 leucine + 6 lysine + 3 methionine + 4 phenylalanine + 100 Pi + 5 proline + 9 serine + 10 threonine + tryptophan + 5 tyrosine + 7 valine  (cytosol) Closed in the default model.

13. MAR05270
   apoC3 + 98 ATP + 196 H2O -> 98 ADP + 15 alanine + 4 arginine + 7 aspartate + 5 glutamate + 6 glutamine + 3 glycine + 100 H+ + histidine + 11 leucine + 6 lysine + 3 methionine + 4 phenylalanine + 98 Pi + 3 proline + 12 serine + 5 threonine + 3 tryptophan + 2 tyrosine + 9 valine  (cytosol) Closed in the default model.

14. MAR05271
   2673 ATP + fibrinogen + 5346 H2O -> 2673 ADP + 134 alanine + 134 arginine + 138 asparagine + 176 aspartate + 48 cysteine + 186 glutamate + 110 glutamine + 262 glycine + 2747 H+ + 62 histidine + 104 isoleucine + 166 leucine + 154 lysine + 48 methionine + 98 phenylalanine + 2673 Pi + 114 proline + 278 serine + 182 threonine + 60 tryptophan + 98 tyrosine + 122 valine  (cytosol) Closed in the default model.

15. MAR05272
   2673 ATP + fibrinogen + 5346 H2O -> 2673 ADP + 134 alanine + 134 arginine + 138 asparagine + 176 aspartate + 48 cysteine + 186 glutamate + 110 glutamine + 262 glycine + 2747 H+ + 62 histidine + 104 isoleucine + 166 leucine + 154 lysine + 48 methionine + 98 phenylalanine + 2673 Pi + 114 proline + 278 serine + 182 threonine + 60 tryptophan + 98 tyrosine + 122 valine  (lysosome)
   Genes: CTSA or CTSG or LGMN or CTSZ or CTSH or CTSC or CTSD or NAPSA or CTSL or CTSV or CTSK or CTSS or CTSB or TPP1 or CTSW or CTSF or CTSE or CTSO Closed in the default model.

16. MAR05273
   405 ATP + 810 H2O + haptoglobin -> 405 ADP + 30 alanine + 9 arginine + 21 asparagine + 25 aspartate + 12 cysteine + 25 glutamate + 17 glutamine + 31 glycine + 411 H+ + 13 histidine + 18 isoleucine + 31 leucine + 35 lysine + 5 methionine + 8 phenylalanine + 405 Pi + 21 proline + 18 serine + 22 threonine + 8 tryptophan + 21 tyrosine + 36 valine  (cytosol) Closed in the default model.

17. MAR05274
   405 ATP + 810 H2O + haptoglobin -> 405 ADP + 30 alanine + 9 arginine + 21 asparagine + 25 aspartate + 12 cysteine + 25 glutamate + 17 glutamine + 31 glycine + 411 H+ + 13 histidine + 18 isoleucine + 31 leucine + 35 lysine + 5 methionine + 8 phenylalanine + 405 Pi + 21 proline + 18 serine + 22 threonine + 8 tryptophan + 21 tyrosine + 36 valine  (lysosome)
   Genes: CTSA or CTSG or LGMN or CTSZ or CTSH or CTSC or CTSD or NAPSA or CTSL or CTSV or CTSK or CTSS or CTSB or TPP1 or CTSW or CTSF or CTSE or CTSO Closed in the default model.

18. MAR05275
   809 ATP + 1618 H2O + plasminogen -> 809 ADP + 37 alanine + 42 arginine + 40 asparagine + 36 aspartate + 48 cysteine + 56 glutamate + 31 glutamine + 62 glycine + 810 H+ + 24 histidine + 22 isoleucine + 48 leucine + 49 lysine + 11 methionine + 21 phenylalanine + 809 Pi + 69 proline + 56 serine + 61 threonine + 19 tryptophan + 30 tyrosine + 48 valine  (cytosol) Closed in the default model.

19. MAR05276
   809 ATP + 1618 H2O + plasminogen -> 809 ADP + 37 alanine + 42 arginine + 40 asparagine + 36 aspartate + 48 cysteine + 56 glutamate + 31 glutamine + 62 glycine + 810 H+ + 24 histidine + 22 isoleucine + 48 leucine + 49 lysine + 11 methionine + 21 phenylalanine + 809 Pi + 69 proline + 56 serine + 61 threonine + 19 tryptophan + 30 tyrosine + 48 valine  (lysosome)
   Genes: CTSA or CTSG or LGMN or CTSZ or CTSH or CTSC or CTSD or NAPSA or CTSL or CTSV or CTSK or CTSS or CTSB or TPP1 or CTSW or CTSF or CTSE or CTSO Closed in the default model.

20. MAR05277
   621 ATP + 1242 H2O + prothrombin -> 621 ADP + 42 alanine + 44 arginine + 25 asparagine + 35 aspartate + 26 cysteine + 51 glutamate + 26 glutamine + 49 glycine + 634 H+ + 13 histidine + 22 isoleucine + 51 leucine + 29 lysine + 9 methionine + 21 phenylalanine + 621 Pi + 33 proline + 38 serine + 36 threonine + 14 tryptophan + 21 tyrosine + 37 valine  (cytosol) Closed in the default model.

21. MAR05278
   621 ATP + 1242 H2O + prothrombin -> 621 ADP + 42 alanine + 44 arginine + 25 asparagine + 35 aspartate + 26 cysteine + 51 glutamate + 26 glutamine + 49 glycine + 634 H+ + 13 histidine + 22 isoleucine + 51 leucine + 29 lysine + 9 methionine + 21 phenylalanine + 621 Pi + 33 proline + 38 serine + 36 threonine + 14 tryptophan + 21 tyrosine + 37 valine  (lysosome)
   Genes: CTSA or CTSG or LGMN or CTSZ or CTSH or CTSC or CTSD or NAPSA or CTSL or CTSV or CTSK or CTSS or CTSB or TPP1 or CTSW or CTSF or CTSE or CTSO Closed in the default model.

22. MAR05279
   MAM00186c + 697 ATP + 1394 H2O -> 697 ADP + 61 alanine + 27 arginine + 34 asparagine + 45 aspartate + 40 cysteine + 42 glutamate + 17 glutamine + 52 glycine + 699 H+ + 19 histidine + 15 isoleucine + 65 leucine + 58 lysine + 10 methionine + 28 phenylalanine + 697 Pi + 32 proline + 41 serine + 30 threonine + 8 tryptophan + 26 tyrosine + 48 valine  (cytosol) Closed in the default model.

23. MAR05280
   MAM00186l + 697 ATP + 1394 H2O -> 697 ADP + 61 alanine + 27 arginine + 34 asparagine + 45 aspartate + 40 cysteine + 42 glutamate + 17 glutamine + 52 glycine + 699 H+ + 19 histidine + 15 isoleucine + 65 leucine + 58 lysine + 10 methionine + 28 phenylalanine + 697 Pi + 32 proline + 41 serine + 30 threonine + 8 tryptophan + 26 tyrosine + 48 valine  (lysosome)
   Genes: CTSA or CTSG or LGMN or CTSZ or CTSH or CTSC or CTSD or NAPSA or CTSL or CTSV or CTSK or CTSS or CTSB or TPP1 or CTSW or CTSF or CTSE or CTSO Closed in the default model.

24. MAR05281
   apoE + 316 ATP + 632 H2O -> 316 ADP + 39 alanine + 34 arginine + asparagine + 11 aspartate + 2 cysteine + 40 glutamate + 32 glutamine + 18 glycine + 320 H+ + 2 histidine + 2 isoleucine + 41 leucine + 13 lysine + 8 methionine + 4 phenylalanine + 316 Pi + 8 proline + 14 serine + 12 threonine + 8 tryptophan + 4 tyrosine + 24 valine  (cytosol) Closed in the default model.

25. MAR05282
   apoE + 316 ATP + 632 H2O -> 316 ADP + 39 alanine + 34 arginine + asparagine + 11 aspartate + 2 cysteine + 40 glutamate + 32 glutamine + 18 glycine + 320 H+ + 2 histidine + 2 isoleucine + 41 leucine + 13 lysine + 8 methionine + 4 phenylalanine + 316 Pi + 8 proline + 14 serine + 12 threonine + 8 tryptophan + 4 tyrosine + 24 valine  (lysosome)
   Genes: CTSA or CTSG or LGMN or CTSZ or CTSH or CTSC or CTSD or NAPSA or CTSL or CTSV or CTSK or CTSS or CTSB or TPP1 or CTSW or CTSF or CTSE or CTSO

26. MAR05283
   apoA1 + 266 ATP + 532 H2O -> 266 ADP + 23 alanine + 17 arginine + 5 asparagine + 16 aspartate + 30 glutamate + 19 glutamine + 11 glycine + 273 H+ + 6 histidine + 41 leucine + 22 lysine + 4 methionine + 8 phenylalanine + 266 Pi + 10 proline + 16 serine + 12 threonine + 5 tryptophan + 7 tyrosine + 15 valine  (cytosol) Closed in the default model.

27. MAR05284
   apoA1 + 266 ATP + 532 H2O -> 266 ADP + 23 alanine + 17 arginine + 5 asparagine + 16 aspartate + 30 glutamate + 19 glutamine + 11 glycine + 273 H+ + 6 histidine + 41 leucine + 22 lysine + 4 methionine + 8 phenylalanine + 266 Pi + 10 proline + 16 serine + 12 threonine + 5 tryptophan + 7 tyrosine + 15 valine  (lysosome)
   Genes: CTSA or CTSG or LGMN or CTSZ or CTSH or CTSC or CTSD or NAPSA or CTSL or CTSV or CTSK or CTSS or CTSB or TPP1 or CTSW or CTSF or CTSE or CTSO Closed in the default model.

28. MAR05285
   284 ATP + 568 H2O + STAR -> 284 ADP + 21 alanine + 20 arginine + 11 asparagine + 10 aspartate + 5 cysteine + 22 glutamate + 17 glutamine + 21 glycine + 277 H+ + 6 histidine + 10 isoleucine + 31 leucine + 19 lysine + 12 methionine + 6 phenylalanine + 284 Pi + 12 proline + 20 serine + 12 threonine + 5 tryptophan + 4 tyrosine + 21 valine  (lysosome)
   Genes: CTSA or CTSG or LGMN or CTSZ or CTSH or CTSC or CTSD or NAPSA or CTSL or CTSV or CTSK or CTSS or CTSB or TPP1 or CTSW or CTSF or CTSE or CTSO Closed in the default model.

29. MAR05286
   192 ATP + GM2A + 384 H2O -> 192 ADP + 10 alanine + 4 arginine + 3 asparagine + 9 aspartate + 8 cysteine + 11 glutamate + 4 glutamine + 13 glycine + 197 H+ + 3 histidine + 12 isoleucine + 28 leucine + 11 lysine + 4 methionine + 5 phenylalanine + 192 Pi + 19 proline + 20 serine + 10 threonine + 3 tryptophan + 4 tyrosine + 12 valine  (lysosome)
   Genes: CTSA or CTSG or LGMN or CTSZ or CTSH or CTSC or CTSD or NAPSA or CTSL or CTSV or CTSK or CTSS or CTSB or TPP1 or CTSW or CTSF or CTSE or CTSO Closed in the default model.

30. MAR05287
   apocytochrome-C + 324 ATP + 648 H2O -> 324 ADP + 38 alanine + 23 arginine + 5 asparagine + 14 aspartate + 6 cysteine + 15 glutamate + 7 glutamine + 28 glycine + 316 H+ + 10 histidine + 6 isoleucine + 37 leucine + 14 lysine + 14 methionine + 10 phenylalanine + 324 Pi + 26 proline + 25 serine + 10 threonine + 3 tryptophan + 14 tyrosine + 20 valine  (lysosome)
   Genes: CTSA or CTSG or LGMN or CTSZ or CTSH or CTSC or CTSD or NAPSA or CTSL or CTSV or CTSK or CTSS or CTSB or TPP1 or CTSW or CTSF or CTSE or CTSO Closed in the default model.

31. MAR05288, EC 4.2.1.134
   349 ATP + glycogenin + 698 H2O -> 349 ADP + 22 alanine + 12 arginine + 12 asparagine + 26 aspartate + 6 cysteine + 15 glutamate + 14 glutamine + 18 glycine + 360 H+ + 9 histidine + 12 isoleucine + 39 leucine + 18 lysine + 8 methionine + 20 phenylalanine + 349 Pi + 15 proline + 31 serine + 25 threonine + 7 tryptophan + 13 tyrosine + 28 valine  (cytosol)
   Genes: HACD1 or HACD2
   Evidence: PMID 10395894, 10721716, 15489334, 8602861, 8661012

32. MAR05290
   apoB48 + 4562 ATP + 9124 H2O -> 4562 ADP + 276 alanine + 150 arginine + 245 asparagine + 234 aspartate + 24 cysteine + 297 glutamate + 231 glutamine + 207 glycine + 4587 H+ + 114 histidine + 287 isoleucine + 536 leucine + 356 lysine + 79 methionine + 224 phenylalanine + 4562 Pi + 171 proline + 393 serine + 299 threonine + 37 tryptophan + 153 tyrosine + 250 valine  (lysosome)
   Genes: CTSA or CTSG or LGMN or CTSZ or CTSH or CTSC or CTSD or NAPSA or CTSL or CTSV or CTSK or CTSS or CTSB or TPP1 or CTSW or CTSF or CTSE or CTSO

33. MAR05291
   474 ATP + 948 H2O + LPL -> 474 ADP + 34 alanine + 22 arginine + 20 asparagine + 22 aspartate + 10 cysteine + 31 glutamate + 13 glutamine + 32 glycine + 470 H+ + 16 histidine + 25 isoleucine + 38 leucine + 35 lysine + 7 methionine + 21 phenylalanine + 474 Pi + 20 proline + 43 serine + 25 threonine + 9 tryptophan + 17 tyrosine + 35 valine  (lysosome) Closed in the default model.

34. MAR09817
   104 ATP + 208 H2O + thioredoxin -> 104 ADP + 8 alanine + 3 asparagine + 7 aspartate + 5 cysteine + 10 glutamate + 5 glutamine + 5 glycine + 109 H+ + histidine + 4 isoleucine + 6 leucine + 12 lysine + 3 methionine + 9 phenylalanine + 104 Pi + 3 proline + 7 serine + 4 threonine + tryptophan + tyrosine + 11 valine  (cytosol) Closed in the default model.

35. MAR09818
   165 ATP + 330 H2O + mitothioredoxin -> 165 ADP + 11 alanine + 9 arginine + 4 asparagine + 12 aspartate + 3 cysteine + 6 glutamate + 10 glutamine + 10 glycine + 163 H+ + 3 histidine + 9 isoleucine + 15 leucine + 11 lysine + 4 methionine + 6 phenylalanine + 165 Pi + 12 proline + 8 serine + 12 threonine + 2 tryptophan + 2 tyrosine + 17 valine  (cytosol) Closed in the default model.

Genes: ALB, CTSA, CTSG, LGMN, CTSZ, CTSH, CTSC, CTSD, NAPSA, CTSL, CTSV, CTSK, CTSS, CTSB, TPP1, CTSW, CTSF, CTSE, CTSO, HACD1, HACD2

Subsystem: Protein degradation